One subsystem of Bacillus_subtilis_subsp._subtilis_str._168_SEED_model (yw595/SEED), a genome-scale metabolic model of Bacillus subtilis subsp. subtilis str. 168: 8 reactions and 9 genes.

1. Hexanoyl-CoA:acetyl-CoA C-acyltransferase, EC 2.3.1.16
   Acetyl-CoA + Hexanoyl-CoA <-> CoA + 3-Oxooctanoyl-CoA  (cytosol)
   Genes: (peg.1035) or (peg.2421) or (peg.3288)

2. Lauroyl-CoA:acetyl-CoA C-acyltransferase, EC 2.3.1.16
   Acetyl-CoA + Lauroyl-CoA <-> CoA + 3-Oxotetradecanoyl-CoA  (cytosol)
   Genes: (peg.1035) or (peg.2421) or (peg.3288)

3. Palmitate:CoA ligase (AMP-forming), EC 6.2.1.3
   ATP + CoA + H+ + Palmitate -> PPi + AMP + Palmitoyl-CoA  (cytosol)
   Genes: (peg.1027) or (peg.1036) or (peg.1720) or (peg.1829) or (peg.2859) or (peg.417)

4. myristoyl-CoA:acetylCoA C-myristoyltransferase, EC 2.3.1.16
   Acetyl-CoA + Myristoyl-CoA <-> CoA + 3-Oxopalmitoyl-CoA  (cytosol)
   Genes: (peg.1035) or (peg.2421) or (peg.3288)

5. Acetyl-CoA:acetyl-CoA C-acetyltransferase, EC 2.3.1.9
   Acetyl-CoA + Butyryl-CoA <-> CoA + 3-Oxohexanoyl-CoA  (cytosol)
   Genes: (peg.1035) or (peg.2421) or (peg.3288)

6. Decanoyl-CoA:acetyl-CoA C-acyltransferase, EC 2.3.1.16
   Acetyl-CoA + Decanoyl-CoA <-> CoA + 3-Oxododecanoyl-CoA  (cytosol)
   Genes: (peg.1035) or (peg.2421) or (peg.3288)

7. Acetyl-CoA:acetyl-CoA C-acetyltransferase, EC 2.3.1.9
   2 Acetyl-CoA <-> CoA + Acetoacetyl-CoA  (cytosol)
   Genes: (peg.1035) or (peg.2421) or (peg.3288)

8. Octanoyl-CoA:acetyl-CoA C-acyltransferase, EC 2.3.1.16
   Acetyl-CoA + Octanoyl-CoA <-> CoA + 3-Oxodecanoyl-CoA  (cytosol)
   Genes: (peg.1035) or (peg.2421) or (peg.3288)

Subsystem: n-Phenylalkanoic acid degradation